Cardiolipin Biosynthesis CL(15:0/15:0/15:0/20:0) (SMP0097672, PW098695)

Organism: Drosophila melanogaster
Category: Metabolic

Summary:
Cardiolipin (CL) is an important component of the inner mitochondrial membrane where it constitutes about 20% of the total lipid composition. It is essential for the optimal function of numerous enzymes that are involved in mitochondrial energy metabolism (Wikipedia). Cardiolipin biosynthesis occurs mainly in the mitochondria, but there also exists an alternative synthesis route for CDP-diacylglycerol that takes place in the endoplasmic reticulum. This second route may supplement this pathway. All membrane-localized enzymes are coloured dark green in the image. First, dihydroxyacetone phosphate (or glycerone phosphate) from glycolysis is used by the cytosolic enzyme glycerol-3-phosphate dehydrogenase [NAD(+)] to synthesize sn-glycerol 3-phosphate. Second, the mitochondrial outer membrane enzyme glycerol-3-phosphate acyltransferase esterifies an acyl-group to the sn-1 position of sn-glycerol 3-phosphate to form 1-acyl-sn-glycerol 3-phosphate (lysophosphatidic acid or LPA). Third, the enzyme 1-acyl-sn-glycerol-3-phosphate acyltransferase converts LPA into phosphatidic acid (PA or 1,2-diacyl-sn-glycerol 3-phosphate) by esterifying an acyl-group to the sn-2 position of the glycerol backbone. PA is then transferred to the inner mitochondrial membrane to continue cardiolipin synthesis. Fourth, magnesium-dependent phosphatidate cytidylyltransferase catalyzes the conversion of PA into CDP-diacylglycerol. Fifth, CDP-diacylglycerol--glycerol-3-phosphate 3-phosphatidyltransferase synthesizes phosphatidylglycerophosphate (PGP). Sixth, phosphatidylglycerophosphatase and protein-tyrosine phosphatase dephosphorylates PGP to form phosphatidylglycerol (PG). Last, cardiolipin synthase catalyzes the synthesis of cardiolipin by transferring a phosphatidyl group from a second CDP-diacylglycerol to PG. It requires a divalent metal cation cofactor.

Proteins:
Phosphatidate cytidylyltransferase (CdsA-RA, B6IDT4); BcDNA.GH07066 (mino, Q9Y137); 1-acyl-sn-glycerol-3-phosphate acyltransferase (Agpat1, Q9VYJ4); Glycerol-3-phosphate dehydrogenase [NAD(+)], cytoplasmic (Gpdh, Q9VML0); CDP-diacylglycerol--glycerol-3-phosphate 3-phosphatidyltransferase (PL D, Q9VE36); Phosphatidylglycerophosphatase and protein-tyrosine phosphatase 1 (PTPMT1, Q9VCI6); Probable cardiolipin synthase (CMP-forming) (CLS, Q9VBN4)

Metabolites:
CDP-DG(15:0/15:0); CDP-DG(15:0/20:0); CL(15:0/15:0/15:0/20:0); Coenzyme A; Cytidine monophosphate; Cytidine triphosphate; Dihydroxyacetone phosphate; Glycerol 3-phosphate; Hydrogen Ion; LPA(15:0/0:0); NAD; NADH; PA(15:0/15:0); PG(15:0/15:0); PGP(15:0/15:0); Pentadecanoyl-CoA; Phosphate; Pyrophosphate; Water

Reactions and transport:
1. NADH + Dihydroxyacetone phosphate + Hydrogen Ion => NAD + Glycerol 3-phosphate; catalysed by Glycerol-3-phosphate dehydrogenase [NAD(+)], cytoplasmic (Gpdh)
2. Pentadecanoyl-CoA + Glycerol 3-phosphate => Coenzyme A + LPA(15:0/0:0); catalysed by BcDNA.GH07066 (mino)
3. Pentadecanoyl-CoA + LPA(15:0/0:0) => Coenzyme A + PA(15:0/15:0); catalysed by 1-acyl-sn-glycerol-3-phosphate acyltransferase (Agpat1)
4. Transport: PA(15:0/15:0) [Mitochondrial Outer Membrane] => PA(15:0/15:0) [Mitochondrial Inner Membrane]
5. Cytidine triphosphate + PA(15:0/15:0) => CDP-DG(15:0/15:0) + Pyrophosphate; catalysed by Phosphatidate cytidylyltransferase (CdsA-RA); EC 2.7.7.41
6. CDP-DG(15:0/15:0) + Glycerol 3-phosphate => Cytidine monophosphate + PGP(15:0/15:0); catalysed by CDP-diacylglycerol--glycerol-3-phosphate 3-phosphatidyltransferase (PL D); EC 2.7.8.5
7. Water + PGP(15:0/15:0) => PG(15:0/15:0) + Phosphate; catalysed by Phosphatidylglycerophosphatase and protein-tyrosine phosphatase 1 (PTPMT1)
8. PG(15:0/15:0) + CDP-DG(15:0/20:0) => Cytidine monophosphate + CL(15:0/15:0/15:0/20:0); catalysed by Probable cardiolipin synthase (CMP-forming) (CLS)

Linked pathways:
Glycolysis via Dihydroxyacetone phosphate